One subsystem of 382_genome (pavan-kumar-s/community_modelling), a genome-scale metabolic model of an organism or community that the file does not name: 21 reactions and 8 genes.

1. D-Ribose 1,5-phosphomutase, EC 5.4.2.2, 2.7.5.1
   Ribose 1-phosphate ⇌ ribose-5-phosphate  (cytosol)
   Genes: NODE_1_3971848_3973485 or NODE_1_3262874_3264094

2. ATP:beta-D-glucose 6-phosphotransferase, EC 2.7.1.1, 2.7.1.2
   beta-D-Glucose + ATP → H+ + ADP + beta-D-Glucose 6-phosphate  (cytosol)
   Genes: NODE_1_3699434_3700342 or NODE_1_2378048_2377167

3. alpha-D-glucose 1,6-phosphomutase, EC 5.4.2.2, 2.7.5.1
   Glucose-1-phosphate ⇌ beta-D-Glucose 6-phosphate  (cytosol)
   Genes: NODE_1_3971848_3973485

4. alpha-D-Hexose 1-phosphate 1,6-phosphomutase, EC 5.4.2.2, 2.7.5.1
   alpha-D-Hexose 1-phosphate ⇌ alpha-D-Hexose 6-phosphate  (cytosol)
   Genes: NODE_1_3971848_3973485

5. 1,4-alpha-D-Glucan:orthophosphate alpha-D-glucosyltransferase, EC 2.4.1.1
   Phosphate + Starch → Glucose-1-phosphate + Amylose  (cytosol)
   Genes: NODE_1_2114661_2112265 or NODE_1_2091038_2088825

6. alpha-D-Glucose 1-phosphate 1,6-phosphomutase, EC 5.4.2.2, 2.7.5.1
   Glucose-1-phosphate ⇌ D-glucose-6-phosphate  (cytosol)
   Genes: NODE_1_3971848_3973485

7. glycogen phosphorylase, EC 2.4.1.1
   Phosphate + branching glycogen ⇌ Glucose-1-phosphate + glycogen(n-1)branch  (cytosol)
   Genes: NODE_1_2114661_2112265 or NODE_1_2091038_2088825

8. Amylomaltase (maltotriose), EC 2.4.1.25, 2.4.1.3
   Maltose + Amylotriose ⇌ D-Glucose + Maltotetraose  (cytosol)
   Genes: NODE_1_2088812_2086782 or NODE_1_2119414_2117615

9. ATP:D-glucose 6-phosphotransferase, EC 2.7.1.1, 2.7.1.2
   D-Glucose + ATP → H+ + ADP + D-glucose-6-phosphate  (cytosol)
   Genes: NODE_1_3699434_3700342 or NODE_1_2378048_2377167

10. Amylomaltase (maltotetraose), EC 2.4.1.25, 2.4.1.3
   Maltose + Maltotetraose ⇌ D-Glucose + Maltopentaose  (cytosol)
   Genes: NODE_1_2088812_2086782 or NODE_1_2119414_2117615

11. Amylomaltase (maltopentaose), EC 2.4.1.25, 2.4.1.3
   Maltose + Maltopentaose ⇌ D-Glucose + Maltohexaose  (cytosol)
   Genes: NODE_1_2088812_2086782 or NODE_1_2119414_2117615

12. Amylomaltase (maltohexaose), EC 2.4.1.25, 2.4.1.3
   Maltose + Maltohexaose ⇌ D-Glucose + Maltoheptaose  (cytosol)
   Genes: NODE_1_2088812_2086782 or NODE_1_2119414_2117615

13. D-Ribose 1,5-phosphomutase, EC 5.4.2.2, 2.7.5.1
   Ribose 1-phosphate ⇌ alpha-D-Ribose 5-phosphate  (cytosol)
   Genes: NODE_1_3971848_3973485 or NODE_1_3262874_3264094

14. ATP:alpha-D-glucose 6-phosphotransferase, EC 2.7.1.1, 2.7.1.2
   ATP + ALPHA-D-GLUCOSE → H+ + ADP + 6-O-phosphonato-alpha-D-glucopyranose  (cytosol)
   Genes: NODE_1_3699434_3700342 or NODE_1_2378048_2377167

15. R06185, EC 2.4.1.1
   Phosphate + Dextrin → Glucose-1-phosphate + Amylose  (cytosol)
   Genes: NODE_1_2114661_2112265 or NODE_1_2091038_2088825

16. gamma-amylase (exo, acting on n=27 starch), EC 3.2.1.3
   26 H2O + starch (n=27, 3xalpha1-6, 23xalpha1-4)-e0 → 27 D-Glucose  (extracellular space)

17. gamma-amylase (exo, acting on maltotridecaose), EC 3.2.1.3
   12 H2O + Maltotridecaose-e0 → 13 D-Glucose  (extracellular space)

18. gamma-amylase (exo, acting on Maltoundecaose), EC 3.2.1.3
   10 H2O + Maltoundecaose-e0 → 11 D-Glucose  (extracellular space)

19. gamma-amylase (exo, acting on Maltooctaose), EC 3.2.1.3
   7 H2O + Maltooctaose-e0 → 8 D-Glucose  (extracellular space)

20. gamma-amylase (exo, acting on Maltohexaose), EC 3.2.1.3
   5 H2O + Maltohexaose-e0 → 6 D-Glucose  (extracellular space)

21. gamma-amylase (exo, acting on n=19 starch), EC 3.2.1.3
   18 H2O + starch (n=19, 3xalpha1-6, 15xalpha1-4)-e0 → 19 D-Glucose  (extracellular space)

Subsystem: glycogen degradation II